# Cardiolipin Biosynthesis CL(16:0/20:4(5Z,8Z,11Z,14Z)/22:5(7Z,10Z,13Z,16Z,19Z)/20:3(11Z,14Z,17Z)) (SMP0207533)

Organism: Homo sapiens
Category: Metabolite Pathway / Metabolic

## Reactions among these elements
1. Dihydroxyacetone phosphate + NADH => Glycerol 3-phosphate + NAD; enzyme: Glycerol-3-phosphate dehydrogenase [NAD(+)], cytoplasmic (GPD1)
2. LysoPA(16:0/0:0) + Arachidonyl-CoA => PA(16:0/20:4(5Z,8Z,11Z,14Z)) + Coenzyme A; enzyme: 1-Acyl-sn-glycerol-3-phosphate acyltransferase epsilon (AGPAT5)
3. Cytidine triphosphate + PA(16:0/20:4(5Z,8Z,11Z,14Z)) => Pyrophosphate + CDP-DG(16:0/20:4(5Z,8Z,11Z,14Z)); enzyme: Phosphatidate cytidylyltransferase 2 (CDS2)
4. CDP-DG(16:0/20:4(5Z,8Z,11Z,14Z)) + Glycerol 3-phosphate => PGP(16:0/20:4(5Z,8Z,11Z,14Z)) + Cytidine monophosphate; enzyme: CDP-diacylglycerol--glycerol-3-phosphate 3-phosphatidyltransferase, mitochondrial (PGS1)

## Proteins
Glycerol-3-phosphate dehydrogenase [NAD(+)], cytoplasmic (GPD1, P21695); 1-Acyl-sn-glycerol-3-phosphate acyltransferase epsilon (AGPAT5, Q9NUQ2); Phosphatidate cytidylyltransferase 2 (CDS2, O95674); CDP-diacylglycerol--glycerol-3-phosphate 3-phosphatidyltransferase, mitochondrial (PGS1, Q32NB8); Phosphatidylglycerophosphatase and protein-tyrosine phosphatase 1 (PTPMT1, Q8WUK0); Cardiolipin synthase (CRLS1, Q9UJA2); Glycerol-3-phosphate acyltransferase

## Genes in the diagram
GPAM

## Metabolites
Arachidonyl-CoA; CDP-DG(16:0/20:4(5Z,8Z,11Z,14Z)); Coenzyme A; Cytidine monophosphate; Cytidine triphosphate; Dihydroxyacetone phosphate; Glycerol 3-phosphate; Hydrogen Ion; LysoPA(16:0/0:0); NAD; NADH; PA(16:0/20:4(5Z,8Z,11Z,14Z)); PG(16:0/16:0); PGP(16:0/20:4(5Z,8Z,11Z,14Z)); Phosphate; Pyrophosphate; Water

## Description
Cardiolipin (CL) is an important component of the inner mitochondrial membrane where it constitutes about 20% of the total lipid composition. It is essential for the optimal function of numerous enzymes that are involved in mitochondrial energy metabolism (Wikipedia). Cardiolipin biosynthesis occurs mainly in the mitochondria, but there also exists an alternative synthesis route for CDP-diacylglycerol that takes place in the endoplasmic reticulum. This second route may supplement this pathway. All membrane-localized enzymes are coloured dark green in the image. First, dihydroxyacetone phosphate (or glycerone phosphate) from glycolysis is used by the cytosolic enzyme glycerol-3-phosphate dehydrogenase [NAD(+)] to synthesize sn-glycerol 3-phosphate. Second, the mitochondrial outer membrane enzyme glycerol-3-phosphate acyltransferase esterifies an acyl-group to the sn-1 position of sn-glycerol 3-phosphate to form 1-acyl-sn-glycerol 3-phosphate (lysophosphatidic acid or LPA). Third, the enzyme 1-acyl-sn-glycerol-3-phosphate acyltransferase converts LPA into phosphatidic acid (PA or 1,2-diacyl-sn-glycerol 3-phosphate) by esterifying an acyl-group to the sn-2 position of the glycerol backbone. PA is then transferred to the inner mitochondrial membrane to continue cardiolipin synthesis. Fourth, magnesium-dependent phosphatidate cytidylyltransferase catalyzes the conversion of PA into CDP-diacylglycerol. Fifth, CDP-diacylglycerol--glycerol-3-phosphate 3-phosphatidyltransferase synthesizes phosphatidylglycerophosphate (PGP). Sixth, phosphatidylglycerophosphatase and protein-tyrosine phosphatase dephosphorylates PGP to form phosphatidylglycerol (PG). Last, cardiolipin synthase catalyzes the synthesis of cardiolipin by transferring a phosphatidyl group from a second CDP-diacylglycerol to PG. It requires a divalent metal cation cofactor.

## References
PMID 16678169, PMID 21173190, PMID 22409430, PMID 18238778, PMID 16460752, PMID 24549054, PMID 7772607, PMID 14702039, PMID 17974005